AGORA2 Streptococcus pneumoniae BS458: genome-scale metabolic model of Streptococcus pneumoniae BS458 (version 2.01)
AGORA2 reconstructs the metabolism of human-associated microbes: drafts from KBase/ModelSEED refined with the DEMETER pipeline (Heinken et al. 2023, PMID 36658342).

The model has 1088 reactions, 929 metabolites and 623 genes. Metabolites by compartment: cytosol 788, extracellular space 141.

Subsystems (reactions, genes):
- Exchange/demand reaction: 154, 111
- Transport, extracellular: 141, 116
- Glycerophospholipid metabolism: 123, 15
- Fatty acid synthesis: 92, 3
- Nucleotide interconversion: 53, 24
- Cell wall biosynthesis: 51, 20
- Glycolysis/gluconeogenesis: 30, 29
- Valine, leucine, and isoleucine metabolism: 22, 13
- Pyrimidine synthesis: 22, 15
- Ubiquinone and other terpenoid-quinone biosynthesis: 21, 1
- Folate metabolism: 21, 17
- Methionine and cysteine metabolism: 20, 22
- Starch and sucrose metabolism: 19, 7
- Peptide metabolism: 18, 2
- Pentose phosphate pathway: 18, 16
- Arginine and proline metabolism: 14, 10
- Pyruvate metabolism: 14, 17
- Aminosugar metabolism: 13, 18
- Glycine, serine, alanine, and threonine metabolism: 12, 10
- Vitamin B12 metabolism: 11, 1
- CoA synthesis: 11, 8
- Purine synthesis: 11, 9
- Phenylalanine metabolism: 11, 12
- NAD metabolism: 11, 9
- Galactose metabolism: 10, 13
- Alanine and aspartate metabolism: 9, 9
- Terpenoid backbone biosynthesis: 9, 1
- Lysine metabolism: 8, 8
- Tryptophan metabolism: 8, 11
- Plant polysaccharide degradation: 8, 2
- Thiamine metabolism: 8, 11
- Purine catabolism: 7, 6
- Heme synthesis: 7, 2
- Pyrimidine catabolism: 7, 7
- Fructose and mannose metabolism: 7, 8
- Pentose and glucuronate interconversions: 6, 4
- Glutamate metabolism: 6, 5
- Glutathione metabolism: 5, 3
- Drug metabolism: 5, 3
- Squalene and cholesterol synthesis: 5, 5
- Vitamin B6 metabolism: 4, 5
- Nucleotide salvage pathway: 4, 4
- Reactions with no subsystem: 4, 5
- Vitamin B2 metabolism: 4, 4
- Urea cycle: 4, 2
- Tetrahydrobiopterin metabolism: 3, 2
- Cholesterol metabolism: 3, 2
- Hyaluronan metabolism: 3, 0
- Inositol phosphate metabolism: 3, 1
- Propanoate metabolism: 3, 4
- Tyrosine metabolism: 3, 4
- Butanoate metabolism: 2, 5
- Fatty acid oxidation: 2, 3
- tRNA Charging: 2, 1
- ROS detoxification: 2, 2
- Benzoate degradation: 1, 1
- Ascorbate and aldarate metabolism: 1, 1
- Beta-alanine metabolism: 1, 0
- Biotin metabolism: 1, 3
- Citric acid cycle: 1, 0
- Lipopolysaccharide biosynthesis: 1, 1
- Miscellaneous: 1, 1
- Biosynthesis of siderophore group nonribosomal peptides: 1, 1
- Glyoxylate and dicarboxylate metabolism: 1, 1
- Oxidative phosphorylation: 1, 1
- Others: 1, 2
- Sulfur metabolism: 1, 2
- Methane metabolism: 1, 0
- Unassigned: 1, 3